Pathway: 2-Oxocarboxylic acid metabolism - Ancylobacter polymorphus
KEGG pathway apol01210
Organism: Ancylobacter polymorphus (Prokaryotes > Bacteria > Alphaproteobacteria > Ancylobacter)
Derived from the reference map by orthology, which does not show that the pathway is active here.
Class: Pathway map

2-Oxocarboxylic acids, also called 2-oxo acids and alpha-keto acids, are the most elementary set of metabolites that includes pyruvate (2-oxopropanoate), 2-oxobutanoate, oxaloacetate (2-oxosuccinate) and 2-oxoglutarate. This diagram illustrates the architecture of chain extension and modification reaction modules for 2-oxocarboxylic acids. The chain extension module RM001 is a tricarboxylic pathway where acetyl-CoA derived carbon is used to extend the chain length by one. The chain modification modules RM002 (including RM032) and RM033, together with a reductive amination step (RC00006 or RC00036), generate basic and branched-chain amino acids, respectively. The modification module RM030 is used in the biosynthesis of glucosinolates, a class of plant secondary metabolites, for conversion to oxime followed by addition of thio-glucose moiety. Furthermore, the chain extension from 2-oxoadipate to 2-oxosuberate is followed by coenzyme B biosynthesis in methonogenic archaea.

## Valine/isoleucine biosynthesis, pyruvate => valine / 2-oxobutanoate => isoleucine (module M00019, complete in this genome)
Step 1: Pyruvate => (S)-2-Acetolactate. (S)-2-Acetolactate + CO2 <=> 2 Pyruvate (R00226, EC 2.2.1.6). Catalysed by acetolactate synthase I/II/III large subunit: K9D25_00035, K9D25_01515, K9D25_11635, alsS (K9D25_23305); acetolactate synthase I/III small subunit: ilvN (K9D25_01510).
Step 2: (S)-2-Acetolactate <=> 3-Hydroxy-3-methyl-2-oxobutanoic acid (R05071, EC 1.1.1.86). Catalysed by ketol-acid reductoisomerase: ilvC (K9D25_01490).
Step 3: 3-Hydroxy-3-methyl-2-oxobutanoic acid => (R)-2,3-Dihydroxy-3-methylbutanoate. (R)-2,3-Dihydroxy-3-methylbutanoate + NADP+ <=> 3-Hydroxy-3-methyl-2-oxobutanoic acid + NADPH + H+ (R04440, EC 1.1.1.86). Catalysed by ketol-acid reductoisomerase: ilvC.
Alternative to steps 2-3: (S)-2-Acetolactate => (R)-2,3-Dihydroxy-3-methylbutanoate. (R)-2,3-Dihydroxy-3-methylbutanoate + NADP+ <=> (S)-2-Acetolactate + NADPH + H+ (R04439, EC 1.1.1.86). Catalysed by ketol-acid reductoisomerase: ilvC.
Step 4: (R)-2,3-Dihydroxy-3-methylbutanoate => 3-Methyl-2-oxobutanoic acid. (R)-2,3-Dihydroxy-3-methylbutanoate <=> 3-Methyl-2-oxobutanoic acid + H2O (R04441, EC 4.2.1.9). Catalysed by dihydroxy-acid dehydratase: K9D25_03895, ilvD (K9D25_13015), ilvD (K9D25_14690).
Step 5: 3-Methyl-2-oxobutanoic acid <=> L-Valine. L-Valine + 2-Oxoglutarate <=> 3-Methyl-2-oxobutanoic acid + L-Glutamate (R01214, EC 2.6.1.42). Catalysed by branched-chain amino acid aminotransferase: K9D25_12720, K9D25_13465, K9D25_20720.
Step 6: New starting compound: 2-Oxobutanoate => (S)-2-Aceto-2-hydroxybutanoate. Pyruvate + 2-Oxobutanoate <=> (S)-2-Aceto-2-hydroxybutanoate + CO2 (R08648, EC 2.2.1.6). Catalysed by acetolactate synthase I/II/III large subunit: K9D25_00035, K9D25_01515, K9D25_11635, alsS; acetolactate synthase I/III small subunit: ilvN.
Step 7: (S)-2-Aceto-2-hydroxybutanoate <=> (R)-3-Hydroxy-3-methyl-2-oxopentanoate (R05069, EC 1.1.1.86). Catalysed by ketol-acid reductoisomerase: ilvC.
Step 8: (R)-3-Hydroxy-3-methyl-2-oxopentanoate => (R)-2,3-Dihydroxy-3-methylpentanoate. (R)-2,3-Dihydroxy-3-methylpentanoate + NADP+ <=> (R)-3-Hydroxy-3-methyl-2-oxopentanoate + NADPH + H+ (R05068, EC 1.1.1.86). Catalysed by ketol-acid reductoisomerase: ilvC.
Step 9: (R)-2,3-Dihydroxy-3-methylpentanoate => (S)-3-Methyl-2-oxopentanoic acid. (R)-2,3-Dihydroxy-3-methylpentanoate <=> (S)-3-Methyl-2-oxopentanoic acid + H2O (R05070, EC 4.2.1.9). Catalysed by dihydroxy-acid dehydratase: K9D25_03895, ilvD.
Step 10: (S)-3-Methyl-2-oxopentanoic acid <=> L-Isoleucine. L-Isoleucine + 2-Oxoglutarate <=> (S)-3-Methyl-2-oxopentanoic acid + L-Glutamate (R02199, EC 2.6.1.42). Catalysed by branched-chain amino acid aminotransferase: K9D25_12720, K9D25_13465, K9D25_20720.

## Citrate cycle, first carbon oxidation, oxaloacetate => 2-oxoglutarate (module M00010, complete in this genome)
Step 1: Oxaloacetate + Acetyl-CoA => Citrate. Citrate + CoA <=> Acetyl-CoA + H2O + Oxaloacetate (R00351, EC 2.3.3.1). Catalysed by citrate synthase: gltA (K9D25_15035).
Step 2: Citrate => Isocitrate. Citrate <=> cis-Aconitate + H2O (R01325, EC 4.2.1.3). Catalysed by aconitate hydratase: acnA (K9D25_07220). Then: Isocitrate <=> cis-Aconitate + H2O (R01900, EC 4.2.1.3). Catalysed by aconitate hydratase: acnA. Alternatively: Citrate <=> Isocitrate (R01324, EC 4.2.1.3). Catalysed by aconitate hydratase: acnA.
Step 3: Isocitrate => 2-Oxoglutarate. Isocitrate + NADP+ <=> Oxalosuccinate + NADPH + H+ (R01899, EC 1.1.1.42). Catalysed by isocitrate dehydrogenase: K9D25_13890. Then: Oxalosuccinate <=> 2-Oxoglutarate + CO2 (R00268, EC 1.1.1.42). Catalysed by isocitrate dehydrogenase: K9D25_13890. Alternatively: Isocitrate + NADP+ <=> 2-Oxoglutarate + CO2 + NADPH + H+ (R00267, EC 1.1.1.42). Catalysed by isocitrate dehydrogenase: K9D25_13890.

## Ornithine biosynthesis, glutamate => ornithine (module M00028, complete in this genome)
Step 1: L-Glutamate => N-Acetyl-L-glutamate. Acetyl-CoA + L-Glutamate <=> CoA + N-Acetyl-L-glutamate (R00259, EC 2.3.1.1). Catalysed by glutamate N-acetyltransferase / amino-acid N-acetyltransferase: argJ (K9D25_10750).
Step 2: N-Acetyl-L-glutamate => N-Acetyl-L-glutamate 5-phosphate. ATP + N-Acetyl-L-glutamate <=> ADP + N-Acetyl-L-glutamate 5-phosphate (R02649, EC 2.7.2.8). Catalysed by acetylglutamate kinase: argB (K9D25_05440).
Step 3: N-Acetyl-L-glutamate 5-phosphate => N-Acetyl-L-glutamate 5-semialdehyde. N-Acetyl-L-glutamate 5-semialdehyde + Orthophosphate + NADP+ <=> N-Acetyl-L-glutamate 5-phosphate + NADPH + H+ (R03443, EC 1.2.1.38). Catalysed by N-acetyl-gamma-glutamyl-phosphate reductase: argC (K9D25_18100).
Step 4: N-Acetyl-L-glutamate 5-semialdehyde => N-Acetylornithine. N-Acetylornithine + 2-Oxoglutarate <=> N-Acetyl-L-glutamate 5-semialdehyde + L-Glutamate (R02283, EC 2.6.1.11). Catalysed by acetylornithine/N-succinyldiaminopimelate aminotransferase: K9D25_02720.
Step 5: N-Acetylornithine => L-Ornithine. N-Acetylornithine + H2O <=> Acetate + L-Ornithine (R00669, EC 3.5.1.16). Catalysed by acetylornithine deacetylase: argE (K9D25_02705), argE (K9D25_06735), argE (K9D25_16680), argE (K9D25_22650). Alternatively: N-Acetylornithine + L-Glutamate <=> L-Ornithine + N-Acetyl-L-glutamate (R02282, EC 2.3.1.35). Catalysed by glutamate N-acetyltransferase / amino-acid N-acetyltransferase: argJ.

## Leucine biosynthesis, 2-oxoisovalerate => 2-oxoisocaproate (module M00432, complete in this genome)
Step 1: 3-Methyl-2-oxobutanoic acid + Acetyl-CoA => alpha-Isopropylmalate. alpha-Isopropylmalate + CoA <=> Acetyl-CoA + 3-Methyl-2-oxobutanoic acid + H2O (R01213, EC 2.3.3.13). Catalysed by 2-isopropylmalate synthase: K9D25_13455.
Step 2: alpha-Isopropylmalate => (2R,3S)-3-Isopropylmalate. alpha-Isopropylmalate <=> 2-Isopropylmaleate + H2O (R03968, EC 4.2.1.33). Catalysed by 3-isopropylmalate/(R)-2-methylmalate dehydratase large subunit: leuC (K9D25_10850); 3-isopropylmalate/(R)-2-methylmalate dehydratase small subunit: leuD (K9D25_10865). Then: (2R,3S)-3-Isopropylmalate <=> 2-Isopropylmaleate + H2O (R04001, EC 4.2.1.33). Catalysed by 3-isopropylmalate/(R)-2-methylmalate dehydratase large subunit: leuC; 3-isopropylmalate/(R)-2-methylmalate dehydratase small subunit: leuD.
Step 3: (2R,3S)-3-Isopropylmalate => 4-Methyl-2-oxopentanoate. (2R,3S)-3-Isopropylmalate + NAD+ <=> (2S)-2-Isopropyl-3-oxosuccinate + NADH + H+ (R04426, EC 1.1.1.85). Catalysed by 3-isopropylmalate dehydrogenase: leuB (K9D25_10895), K9D25_19935. Then: 4-Methyl-2-oxopentanoate + CO2 <=> (2S)-2-Isopropyl-3-oxosuccinate (R01652). Non-enzymatic.

## Isoleucine biosynthesis, pyruvate => 2-oxobutanoate (module M00535, partly present)
Step 1: Pyruvate => (R)-2-Methylmalate. Reaction R07399. No gene is listed for this step.
Step 2: (R)-2-Methylmalate => 2-Methylmaleate. (R)-2-Methylmalate <=> 2-Methylmaleate + H2O (R03896, EC 4.2.1.35). Catalysed by 3-isopropylmalate/(R)-2-methylmalate dehydratase large subunit: leuC; 3-isopropylmalate/(R)-2-methylmalate dehydratase small subunit: leuD.
Step 3: 2-Methylmaleate => D-erythro-3-Methylmalate. 2-Methylmaleate + H2O <=> D-erythro-3-Methylmalate (R03898, EC 4.2.1.35). Catalysed by 3-isopropylmalate/(R)-2-methylmalate dehydratase large subunit: leuC; 3-isopropylmalate/(R)-2-methylmalate dehydratase small subunit: leuD.
Step 4: D-erythro-3-Methylmalate => 2-Oxobutanoate. 2-Oxobutanoate + CO2 + NADH + H+ <=> D-erythro-3-Methylmalate + NAD+ (R00994, EC 1.1.1.85). Catalysed by 3-isopropylmalate dehydrogenase: leuB, K9D25_19935.

## Further reactions
L-Aspartate => 4-Phospho-L-aspartate. ATP + L-Aspartate <=> ADP + 4-Phospho-L-aspartate (R00480, EC 2.7.2.4). Catalysed by aspartate kinase: K9D25_11000.
4-Phospho-L-aspartate => L-Aspartate 4-semialdehyde. L-Aspartate 4-semialdehyde + Orthophosphate + NADP+ <=> 4-Phospho-L-aspartate + NADPH + H+ (R02291, EC 1.2.1.11). Catalysed by aspartate-semialdehyde dehydrogenase: K9D25_10515.
Links 2-Oxoglutarate + L-Phenylalanine and L-Glutamate + Phenylpyruvate. L-Phenylalanine + 2-Oxoglutarate <=> Phenylpyruvate + L-Glutamate (R00694, EC 2.6.1.1). Catalysed by aspartate aminotransferase: K9D25_13075.
Links 2-Oxoglutarate + L-Tyrosine and L-Glutamate + 3-(4-Hydroxyphenyl)pyruvate. L-Tyrosine + 2-Oxoglutarate <=> 3-(4-Hydroxyphenyl)pyruvate + L-Glutamate (R00734, EC 2.6.1.1). Catalysed by aspartate aminotransferase: K9D25_13075.
2-Oxoglutarate => Succinyl-CoA. 2-Oxoglutarate + CoA + NAD+ <=> Succinyl-CoA + CO2 + NADH + H+ (R08549, EC 1.2.1.105). Catalysed by 2-oxoglutarate dehydrogenase E1 component: K9D25_08035; dihydrolipoyl dehydrogenase: lpdA (K9D25_08025), lpdA (K9D25_15195); 2-oxoglutarate dehydrogenase E2 component (dihydrolipoamide succinyltransferase): odhB (K9D25_08030).
2-Oxoadipate => Glutaryl-CoA. 2-Oxoadipate + CoA + NAD+ <=> Glutaryl-CoA + CO2 + NADH + H+ (R01933, EC 1.2.1.-). Catalysed by dihydrolipoyl dehydrogenase: lpdA; 2-oxoglutarate dehydrogenase E2 component (dihydrolipoamide succinyltransferase): odhB.
Pyruvate => Acetyl-CoA. Pyruvate + CoA + NAD+ <=> Acetyl-CoA + CO2 + NADH + H+ (R00209, EC 1.2.1.104). Catalysed by pyruvate dehydrogenase E1 component subunit alpha: pdhA (K9D25_15175); pyruvate dehydrogenase E1 component subunit beta: K9D25_15185; pyruvate dehydrogenase E1 component: K9D25_09005; dihydrolipoyl dehydrogenase: lpdA; pyruvate dehydrogenase E2 component (dihydrolipoyllysine-residue acetyltransferase): K9D25_15190, K9D25_17040.
(S)-2-Acetolactate => (R)-Acetoin. (S)-2-Acetolactate <=> (R)-Acetoin + CO2 (R02948, EC 4.1.1.5). Catalysed by acetolactate decarboxylase: budA (K9D25_23300).
3-Methyl-2-oxobutanoic acid => 2-Methylpropanoyl-CoA. 3-Methyl-2-oxobutanoic acid + CoA + NAD+ <=> 2-Methylpropanoyl-CoA + CO2 + NADH + H+ (R01210, EC 1.2.1.25). Catalysed by dihydrolipoyl dehydrogenase: lpdA.
2-Oxobutanoate <=> (S)-2-Aminobutanoate. (S)-2-Aminobutanoate + 2-Oxoglutarate <=> 2-Oxobutanoate + L-Glutamate (R10991, EC 2.6.1.42). Catalysed by branched-chain amino acid aminotransferase: K9D25_12720, K9D25_13465, K9D25_20720.
(S)-3-Methyl-2-oxopentanoic acid => (S)-2-Methylbutanoyl-CoA. (S)-3-Methyl-2-oxopentanoic acid + CoA + NAD+ <=> (S)-2-Methylbutanoyl-CoA + CO2 + NADH + H+ (R03171, EC 1.2.1.25). Catalysed by dihydrolipoyl dehydrogenase: lpdA.
Oxaloacetate <=> L-Aspartate. L-Aspartate + 2-Oxoglutarate <=> Oxaloacetate + L-Glutamate (R00355, EC 2.6.1.1). Catalysed by aspartate aminotransferase: K9D25_13075.
alpha-Isopropylmalate => (2R,3S)-3-Isopropylmalate. (2R,3S)-3-Isopropylmalate <=> alpha-Isopropylmalate (R10170, EC 4.2.1.33). Catalysed by 3-isopropylmalate/(R)-2-methylmalate dehydratase large subunit: leuC; 3-isopropylmalate/(R)-2-methylmalate dehydratase small subunit: leuD.
(2R,3S)-3-Isopropylmalate => 4-Methyl-2-oxopentanoate. (2R,3S)-3-Isopropylmalate + NAD+ <=> 4-Methyl-2-oxopentanoate + CO2 + NADH + H+ (R10052, EC 1.1.1.85). Catalysed by 3-isopropylmalate dehydrogenase: leuB, K9D25_19935.
4-Methyl-2-oxopentanoate <=> L-Leucine. L-Leucine + 2-Oxoglutarate <=> 4-Methyl-2-oxopentanoate + L-Glutamate (R01090, EC 2.6.1.42). Catalysed by branched-chain amino acid aminotransferase: K9D25_12720, K9D25_13465, K9D25_20720.
4-Methyl-2-oxopentanoate => 3-Methylbutanoyl-CoA. 4-Methyl-2-oxopentanoate + CoA + NAD+ <=> 3-Methylbutanoyl-CoA + CO2 + NADH + H+ (R01651, EC 1.2.1.25). Catalysed by dihydrolipoyl dehydrogenase: lpdA.
L-Alanine <=> Pyruvate. L-Alanine + Glyoxylate <=> Pyruvate + Glycine (R00369, EC 2.6.1.44). Catalysed by alanine-glyoxylate transaminase / serine-glyoxylate transaminase / serine-pyruvate transaminase: K9D25_12360.
2-(2'-Methylthio)ethylmalic acid <=> 3-(2'-Methylthio)ethylmalic acid (R08620, EC 4.2.1.170). Catalysed by 3-isopropylmalate/(R)-2-methylmalate dehydratase large subunit: leuC.
Links 2-Oxo-5-methylthiopentanoic acid and Homomethionine. 2-Oxo-5-methylthiopentanoic acid + L-Amino acid <=> Homomethionine + 2-Oxo acid (R08622, EC 2.6.1.-). Catalysed by branched-chain amino acid aminotransferase: K9D25_12720, K9D25_13465, K9D25_20720.
2-(3'-Methylthio)propylmalic acid <=> 3-(3'-Methylthio)propylmalic acid (R08624, EC 4.2.1.170). Catalysed by 3-isopropylmalate/(R)-2-methylmalate dehydratase large subunit: leuC.
Links 2-Oxo-6-methylthiohexanoic acid and Dihomomethionine. 2-Oxo-6-methylthiohexanoic acid + L-Amino acid <=> Dihomomethionine + 2-Oxo acid (R08626, EC 2.6.1.-). Catalysed by branched-chain amino acid aminotransferase: K9D25_12720, K9D25_13465, K9D25_20720.
2-(4'-Methylthio)butylmalic acid <=> 3-(4'-Methylthio)butylmalic acid (R08628, EC 4.2.1.170). Catalysed by 3-isopropylmalate/(R)-2-methylmalate dehydratase large subunit: leuC.
2-(5'-Methylthio)pentylmalic acid <=> 3-(5'-Methylthio)pentylmalic acid (R08634, EC 4.2.1.170). Catalysed by 3-isopropylmalate/(R)-2-methylmalate dehydratase large subunit: leuC.
2-(6'-Methylthio)hexylmalic acid <=> 3-(6'-Methylthio)hexylmalic acid (R08641, EC 4.2.1.170). Catalysed by 3-isopropylmalate/(R)-2-methylmalate dehydratase large subunit: leuC.
2-(7'-Methylthio)heptylmalic acid <=> 3-(7'-Methylthio)heptylmalic acid (R08645, EC 4.2.1.170). Catalysed by 3-isopropylmalate/(R)-2-methylmalate dehydratase large subunit: leuC.

## Modules complete in this genome
Valine/isoleucine biosynthesis, pyruvate => valine / 2-oxobutanoate => isoleucine (M00019)
Ornithine biosynthesis, glutamate => ornithine (M00028)
Citrate cycle, first carbon oxidation, oxaloacetate => 2-oxoglutarate (M00010)
Citrate cycle, second carbon oxidation, 2-oxoglutarate => oxaloacetate (M00011)
Leucine biosynthesis, 2-oxoisovalerate => 2-oxoisocaproate (M00432)
Pyruvate oxidation, pyruvate => acetyl-CoA (M00307)
